Pentose and glucuronate interconversions in Burkholderiales bacterium 1_1_47
Subsystem of 469610.0 (lanl/friendlyNets), a genome-scale metabolic model of Burkholderiales bacterium 1_1_47. It holds 3 reactions and 3 genes.
The model file names no subsystems; reactions are grouped by the subsystem or pathway that their identifiers have in BiGG, VMH, KEGG or MetaCyc, so a group may be only a fragment of its pathway.

1. ATP:D-xylulose 5-phosphotransferase (rxn01199_c0), EC 2.7.1.17
   D-Lyxulose + ATP → D-Xylulose5-phosphate + ADP + H+  (cytosol)
   Genes: EFL82338.1

2. UTP:alpha-D-glucose-1-phosphate uridylyltransferase (rxn00213_c0), EC 2.7.7.9
   UTP + Glucose-1-phosphate → UDP-glucose + PPi  (cytosol)
   Genes: EFL84020.1

3. D-altronate hydro-lyase (2-dehydro-3-deoxy-D-gluconate-forming) (rxn01122_c0), EC 4.2.1.7
   D-Altronate → 2-keto-3-deoxygluconate + H2O  (cytosol)
   Genes: EFL81896.1

Genes: EFL82338.1, EFL84020.1, EFL81896.1